AGORA2 Eisenbergiella nov ERR2221178: Pyrimidine synthesis
Organism: Eisenbergiella nov ERR2221178
12 reactions and 21 genes.

1. Carbamoyl-Phosphate Synthase (Glutamine-Hydrolysing) (CBPS), EC 6.3.5.5
   2 ATP + L-glutamine + H2O + Bicarbonate -> 2 ADP + Carbamoyl phosphate + L-glutamate + 2 H+ + phosphate  (cytosol)
   Genes: ERR2221178.contigs.RAST.CDS.1177 and (ERR2221178.contigs.RAST.CDS.5701 or ERR2221178.contigs.RAST.CDS.1176)

2. aspartate carbamoyltransferase (ASPCT), EC 2.1.3.2
   L-aspartate + Carbamoyl phosphate -> N-Carbamoyl-L-aspartate + H+ + phosphate  (cytosol)
   Genes: (ERR2221178.contigs.RAST.CDS.4381 or ERR2221178.contigs.RAST.CDS.3767) or ERR2221178.contigs.RAST.CDS.3766

3. Dihydroorotase (DHORTS), EC 3.5.2.3
   (S)-dihydroorotate + H2O <-> N-Carbamoyl-L-aspartate + H+  (cytosol)
   Genes: ERR2221178.contigs.RAST.CDS.791

4. CTP Synthase (Glutamine) (CTPS2), EC 6.3.4.2
   ATP + L-glutamine + H2O + UTP -> ADP + CTP + L-glutamate + 2 H+ + phosphate  (cytosol)
   Genes: ERR2221178.contigs.RAST.CDS.4509

5. dihydoorotic acid dehydrogenase (quinone8) (DHORD2), EC 1.3.5.2
   (S)-dihydroorotate + Ubiquinone-8 -> Orotate + Ubiquinol-8  (cytosol)
   Genes: ERR2221178.contigs.RAST.CDS.790 and ERR2221178.contigs.RAST.CDS.789

6. Orotidine-5-phosphate pyrophosphate phosphoribosyltransferase (OROTPT), EC 2.4.2.10
   Orotate + 5-Phospho-alpha-D-ribose 1-diphosphate -> Orotidine 5-phosphate + Diphosphate  (cytosol)
   Genes: ERR2221178.contigs.RAST.CDS.6095

7. Orotidine-5-Phosphate Decarboxylase (OMPDC), EC 4.1.1.23
   H+ + Orotidine 5-phosphate -> CO2 + UMP  (cytosol)
   Genes: ERR2221178.contigs.RAST.CDS.6094

8. dihydroorotic acid (menaquinone-8) (DHORD5), EC 1.3.5.2
   (S)-dihydroorotate + Menaquinone 8 -> Menaquinol 8 + Orotate  (cytosol)
   Genes: ERR2221178.contigs.RAST.CDS.789 and ERR2221178.contigs.RAST.CDS.790

9. Uridine Kinase (ATP:Uridine) (URIK1), EC 2.7.1.213, 2.7.1.48
   ATP + Uridine -> ADP + H+ + UMP  (cytosol)
   Genes: ERR2221178.contigs.RAST.CDS.6276

10. uridine kinase (GTP:Uridine) (URIK2), EC 2.7.1.48
   GTP + Uridine -> GDP + H+ + UMP  (cytosol)
   Genes: ERR2221178.contigs.RAST.CDS.6276

11. uridine kinase (ITP:Uridine) (URIK3), EC 2.7.1.48
   ITP(3-) + Uridine -> H+ + IDP(3-) + UMP  (cytosol)
   Genes: ERR2221178.contigs.RAST.CDS.6276

12. yUMP synthetase (YUMPS), EC 4.2.1.70
   alpha-D-Ribose 5-phosphate + uracil <-> H2O + Pseudouridine 5-phosphate  (cytosol)
   Genes: (ERR2221178.contigs.RAST.CDS.5884 and (ERR2221178.contigs.RAST.CDS.4024 or ERR2221178.contigs.RAST.CDS.364)) or ((ERR2221178.contigs.RAST.CDS.5552 or ERR2221178.contigs.RAST.CDS.5819 or ERR2221178.contigs.RAST.CDS.684) and ERR2221178.contigs.RAST.CDS.1882 and ERR2221178.contigs.RAST.CDS.1354 and unknown genes